Arginine and proline metabolism in an organism or community that the file does not name
Subsystem of SRR9205971.asm1 (Gibbons-Lab/2021_microbiome_course_data), a genome-scale metabolic model of an organism or community that the file does not name. It holds 26 reactions and 21 genes.
The model file names no subsystems; reactions are grouped by the subsystem or pathway that their identifiers have in BiGG, VMH, KEGG or MetaCyc, so a group may be only a fragment of its pathway.

1. 4-aminobutyrate transaminase (ABTA), EC 2.6.1.19
   4-Aminobutanoate + 2-Oxoglutarate → L-Glutamate + Succinic semialdehyde  (cytosol)
   Genes: k141_32_16

2. Acetylornithine transaminase (ACOTA), EC 2.6.1.11
   N2-Acetyl-L-ornithine + 2-Oxoglutarate ⇌ N-Acetyl-L-glutamate 5-semialdehyde + L-Glutamate  (cytosol)
   Genes: k141_32_16 or k141_74_62

3. N-acetyl-g-glutamyl-phosphate reductase (AGPR), EC 1.2.1.38
   N-Acetyl-L-glutamate 5-semialdehyde + NADP+ + Phosphate ⇌ N-Acetyl-L-glutamyl 5-phosphate + H+ + NADPH  (cytosol)
   Genes: k141_32_44

4. Glutamate 5-kinase (GLU5K), EC 2.7.2.11
   ATP + L-Glutamate → ADP + L-Glutamate 5-phosphate  (cytosol)
   Genes: k141_12_63 or k141_12_64

5. Glutamate-5-semialdehyde dehydrogenase (G5SD), EC 1.2.1.41
   L-Glutamate 5-phosphate + H+ + NADPH → L-Glutamate 5-semialdehyde + NADP+ + Phosphate  (cytosol)
   Genes: k141_12_63

6. L-glutamate 5-semialdehyde dehydratase (spontaneous) (G5SADs)
   L-Glutamate 5-semialdehyde → 1-Pyrroline-5-carboxylate + H2O + H+  (cytosol)
   Genes: none (spontaneous)

7. Pyrroline-5-carboxylate reductase (P5CR), EC 1.5.1.2
   1-Pyrroline-5-carboxylate + 2 H+ + NADPH → NADP+ + L-Proline  (cytosol)
   Genes: k141_64_167

8. Ornithine cyclodeaminase (ORNCD), EC 4.3.1.12
   Ornithine ⇌ Ammonium + L-Proline  (cytosol)
   Genes: k141_32_36

9. Pyrroline-5-carboxylate reductase(nadh) (P5CRx), EC 1.5.1.2, 1.5.99.8
   1-Pyrroline-5-carboxylate + 2 H+ + NADH → NAD+ + L-Proline  (cytosol)
   Genes: k141_64_167

10. Ornithine transaminase (ORNTA), EC 2.6.1.13
   2-Oxoglutarate + Ornithine ⇌ L-Glutamate 5-semialdehyde + L-Glutamate  (cytosol)
   Genes: k141_32_16 or k141_74_62

11. Glutamate 5 semialdehyde dehydrogenase (G5SD2), EC 1.2.1.41
   L-Glutamate 5-phosphate + H+ + NADH → L-Glutamate 5-semialdehyde + NAD+ + Phosphate  (cytosol)
   Genes: k141_12_63

12. Acetylglutamate kinase (ACGK), EC 2.7.2.8
   N-Acetyl-L-glutamate + ATP → N-Acetyl-L-glutamyl 5-phosphate + ADP  (cytosol)
   Genes: k141_32_14

13. Acetylornithine deacetylase (ACODA), EC 3.5.1.14, 3.5.1.16
   N2-Acetyl-L-ornithine + H2O → Acetate + Ornithine  (cytosol)
   Genes: k141_66_48

14. Ornithine carbamoyltransferase (OCBT), EC 2.1.3.3
   Carbamoyl phosphate + Ornithine ⇌ L-Citrulline + H+ + Phosphate  (cytosol)
   Genes: k141_1_3 or k141_32_15

15. Argininosuccinate synthase (ARGSS), EC 6.3.4.5
   L-Aspartate + ATP + L-Citrulline → AMP + N(omega)-(L-Arginino)succinate + H+ + Diphosphate  (cytosol)
   Genes: k141_32_12 or k141_32_45

16. Argininosuccinate lyase (ARGSL), EC 4.3.2.1
   N(omega)-(L-Arginino)succinate ⇌ L-Arginine + Fumarate  (cytosol)
   Genes: k141_32_12

17. Arginine decarboxylase (ARGDC), EC 4.1.1.19
   L-Arginine + H+ → Agmatine + CO2  (cytosol)
   Genes: k141_64_70

18. Agmatinase (AGMT), EC 3.5.3.11
   Agmatine + H2O → Putrescine + Urea  (cytosol)
   Genes: k141_1_148

19. Putrescine Transaminase (PTRCTA), EC 2.6.1.29, 2.6.1.82
   2-Oxoglutarate + Putrescine → 4-Aminobutanal + L-Glutamate  (cytosol)
   Genes: k141_74_62

20. Arginine racemase (ARGR)
   L-Arginine ⇌ D-Arginine  (cytosol)
   Genes: k141_75_40

21. Ornithine Decarboxylase (ORNDC), EC 4.1.1.17
   H+ + Ornithine → CO2 + Putrescine  (cytosol)
   Genes: k141_64_70

22. Aminopeptidase (pro-gly) (AMPTASEPG)
   H2O + L-Prolinylglycine → Glycine + L-Proline  (cytosol)
   Genes: k141_16_13

23. Carbamoyl-phosphate synthase (glutamine-hydrolysing) (CBPS), EC 6.3.5.5
   2 ATP + L-Glutamine + H2O + Bicarbonate → 2 ADP + Carbamoyl phosphate + L-Glutamate + 2 H+ + Phosphate  (cytosol)
   Genes: k141_1_10 or k141_1_11 or k141_1_3 or (k141_1_10 and k141_1_11)

24. L hydroxyproline reductase  NADP (HPROb), EC 1.5.1.12, 1.5.1.2
   L 1 Pyrroline 3 hydroxy 5 carboxylate + 2 H+ + NADPH ⇌ Trans 4 Hydroxy L proline + NADP+  (cytosol)

25. L-1-pyrroline-3-hydroxy-5-carboxylate dehydrogenase (PHCD), EC 1.2.1.88, 1.5.1.12
   L 1 Pyrroline 3 hydroxy 5 carboxylate + 2 H2O + NAD+ → L erythro 4 Hydroxyglutamate + H+ + NADH  (cytosol)

26. L erythro 4 Hydroxyglutamate2 oxoglutarate aminotransferase (EHGLAT), EC 2.6.1.23
   2-Oxoglutarate + L erythro 4 Hydroxyglutamate → 4 Hydroxy 2 oxoglutarate + L-Glutamate  (cytosol)
   Genes: k141_1_124 or k141_69_12

Genes: k141_32_16, k141_32_14, k141_66_48, k141_74_62, k141_1_148, k141_32_44, k141_16_13, k141_64_70, k141_75_40, k141_32_12, k141_32_45, k141_1_10, k141_1_11, k141_1_3, k141_1_124, k141_69_12, k141_12_63, k141_12_64, k141_32_15, k141_32_36, k141_64_167